AGORA2 Salmonella enterica subsp enterica serovar Enteritidis str 77 1427: Glycerophospholipid metabolism (part 2 of 2)
Organism: Salmonella enterica subsp enterica serovar Enteritidis str 77 1427
189 reactions and 26 genes.

99. anteisoheptadecanoyl-Phosphatidylglycerophosphate phosphohydrolase, EC 3.1.3.27
   Water + Phosphatidylglycerophosphate (14-methyl-hexadecanoyl, anteiso-C17) → Phosphatidylglycerol (14-methyl-hexadecanoyl, anteiso-C17) + hydrogenphosphate  (cytosol)
   Genes: SEEE1427_RS09790 or SEEE1427_RS14590

100. anteisoheptadecanoyl-CDPdiacylglycerol-serine O-phosphatidyltransferase, EC 2.7.8.8
   CDP-1,2-dianteisoheptadecanoylglycerol (14-methyl-hexadecanoyl, anteiso-C17) + L-serine → CMP + proton + Phosphatidylserine (14-methyl-hexadecanoyl, anteiso-C17)  (cytosol)
   Genes: SEEE1427_RS20865

101. anteisoheptadecanoyl-phosphatidylserine decarboxylase, EC 4.1.1.65
   proton + Phosphatidylserine (14-methyl-hexadecanoyl, anteiso-C17) → Carbon dioxide + Phosphatidylethanolamine (14-methyl-hexadecanoyl, anteiso-C17)  (cytosol)
   Genes: SEEE1427_RS06500

102. isotetradecanoyl-glycerol-3-phosphate O-acyltransferase, EC 2.3.1.15
   Glycerol 3-phosphate + proton + fa1coa,Iso-C14:0 CoA Isotetradecanoyl-CoA → 1-isotetradecanoyl-sn-glycerol 3-phosphate (12-methyl-tridecanoyl, iso-C14) + Coenzyme A  (cytosol)
   Genes: SEEE1427_RS05920 or (SEEE1427_RS00925 and SEEE1427_RS17390)

103. isotetradecanoyl-1-acylglycerol-3-phosphate O-acyltransferase, EC 2.3.1.51
   1-isotetradecanoyl-sn-glycerol 3-phosphate (12-methyl-tridecanoyl, iso-C14) + fa1coa,Iso-C14:0 CoA Isotetradecanoyl-CoA → Coenzyme A + proton + 1,2-diisotetradecanoyl-sn-glycerol 3-phosphate (12-methyl-tridecanoyl, iso-C14)  (cytosol)
   Genes: SEEE1427_RS00755

104. isotetradecanoyl-phosphatidate cytidylyltransferase, EC 2.7.7.41
   CTP + proton + 1,2-diisotetradecanoyl-sn-glycerol 3-phosphate (12-methyl-tridecanoyl, iso-C14) → CDP-1,2-diisotetradecanoylglycerol (12-methyl-tridecanoyl, iso-C14) + Diphosphate  (cytosol)
   Genes: SEEE1427_RS08880

105. isotetradecanoyl-CDPdiacylglycerolsn-glycerol-3-phosphate 3-phosphatidyltransferase, EC 2.7.8.5
   CDP-1,2-diisotetradecanoylglycerol (12-methyl-tridecanoyl, iso-C14) + Glycerol 3-phosphate → CMP + proton + Phosphatidylglycerophosphate (12-methyltridecanoyl, iso-C14)  (cytosol)
   Genes: SEEE1427_RS13240

106. isotetradecanoyl-Phosphatidylglycerophosphate phosphohydrolase, EC 3.1.3.27
   Water + Phosphatidylglycerophosphate (12-methyltridecanoyl, iso-C14) → Phosphatidylglycerol (12-methyltridecanoyl, iso-C14) + hydrogenphosphate  (cytosol)
   Genes: SEEE1427_RS09790 or SEEE1427_RS14590

107. isotetradecanoyl-CDPdiacylglycerol-serine O-phosphatidyltransferase, EC 2.7.8.8
   CDP-1,2-diisotetradecanoylglycerol (12-methyl-tridecanoyl, iso-C14) + L-serine → CMP + proton + Phosphatidylserine (12-methyl-tridecanoyl, iso-C14)  (cytosol)
   Genes: SEEE1427_RS20865

108. isotetradecanoyl-phosphatidylserine decarboxylase, EC 4.1.1.65
   proton + Phosphatidylserine (12-methyl-tridecanoyl, iso-C14) → Carbon dioxide + Phosphatidylethanolamine (12-methyl-tridecanoyl, iso-C14)  (cytosol)
   Genes: SEEE1427_RS06500

109. isopentadecanoyl-glycerol-3-phosphate O-acyltransferase, EC 2.3.1.15
   Glycerol 3-phosphate + proton + fa3coa,Iso-C15:0 CoA Isopentadecanoyl-CoA → 1-isopentadecanoyl-sn-glycerol 3-phosphate (13-methyl-tetradecanoyl, iso-C15) + Coenzyme A  (cytosol)
   Genes: SEEE1427_RS05920 or (SEEE1427_RS17390 and SEEE1427_RS00925)

110. isopentadecanoyl-1-acylglycerol-3-phosphate O-acyltransferase, EC 2.3.1.51
   1-isopentadecanoyl-sn-glycerol 3-phosphate (13-methyl-tetradecanoyl, iso-C15) + fa3coa,Iso-C15:0 CoA Isopentadecanoyl-CoA → Coenzyme A + proton + 1,2-diisopentadecanoyl-sn-glycerol 3-phosphate (13-methyl-tetradecanoyl, iso-C15)  (cytosol)
   Genes: SEEE1427_RS00755

111. isopentadecanoyl-phosphatidate cytidylyltransferase, EC 2.7.7.41
   CTP + proton + 1,2-diisopentadecanoyl-sn-glycerol 3-phosphate (13-methyl-tetradecanoyl, iso-C15) → CDP-1,2-diisopentadecanoylglycerol (13-methyl-tetradecanoyl, iso-C15) + Diphosphate  (cytosol)
   Genes: SEEE1427_RS08880

112. isopentadecanoyl-CDPdiacylglycerolsn-glycerol-3-phosphate 3-phosphatidyltransferase, EC 2.7.8.5
   CDP-1,2-diisopentadecanoylglycerol (13-methyl-tetradecanoyl, iso-C15) + Glycerol 3-phosphate → CMP + proton + Phosphatidylglycerophosphate (13-methyltetradecanoyl, iso-C15)  (cytosol)
   Genes: SEEE1427_RS13240

113. isopentadecanoyl-Phosphatidylglycerophosphate phosphohydrolase, EC 3.1.3.27
   Water + Phosphatidylglycerophosphate (13-methyltetradecanoyl, iso-C15) → Phosphatidylglycerol (13-methyltetradecanoyl, iso-C15) + hydrogenphosphate  (cytosol)
   Genes: SEEE1427_RS09790 or SEEE1427_RS14590

114. isopentadecanoyl-CDPdiacylglycerol-serine O-phosphatidyltransferase, EC 2.7.8.8
   CDP-1,2-diisopentadecanoylglycerol (13-methyl-tetradecanoyl, iso-C15) + L-serine → CMP + proton + Phosphatidylserine (13-methyl-tetradecanoyl, iso-C15)  (cytosol)
   Genes: SEEE1427_RS20865

115. isopentadecanoyl-phosphatidylserine decarboxylase, EC 4.1.1.65
   proton + Phosphatidylserine (13-methyl-tetradecanoyl, iso-C15) → Carbon dioxide + Phosphatidylethanolamine (13-methyl-tetradecanoyl, iso-C15)  (cytosol)
   Genes: SEEE1427_RS06500

116. isohexadecanoyl-glycerol-3-phosphate O-acyltransferase, EC 2.3.1.15
   Glycerol 3-phosphate + proton + fa6coa,Iso-C16:0 CoA Isohexadecanoyl-CoA → 1-isohexadecanoyl-sn-glycerol 3-phosphate (14-methyl-pentadecanoyl, iso-C16) + Coenzyme A  (cytosol)
   Genes: SEEE1427_RS05920 or (SEEE1427_RS17390 and SEEE1427_RS00925)

117. isohexadecanoyl-1-acylglycerol-3-phosphate O-acyltransferase, EC 2.3.1.51
   1-isohexadecanoyl-sn-glycerol 3-phosphate (14-methyl-pentadecanoyl, iso-C16) + fa6coa,Iso-C16:0 CoA Isohexadecanoyl-CoA → Coenzyme A + proton + 1,2-diisohexadecanoyl-sn-glycerol 3-phosphate (14-methyl-pentadecanoyl, iso-C16)  (cytosol)
   Genes: SEEE1427_RS00755

118. isohexadecanoyl-phosphatidate cytidylyltransferase, EC 2.7.7.41
   CTP + proton + 1,2-diisohexadecanoyl-sn-glycerol 3-phosphate (14-methyl-pentadecanoyl, iso-C16) → CDP-1,2-diisohexadecanoylglycerol (14-methyl-pentadecanoyl, iso-C16) + Diphosphate  (cytosol)
   Genes: SEEE1427_RS08880

119. isohexadecanoyl-CDPdiacylglycerolsn-glycerol-3-phosphate 3-phosphatidyltransferase, EC 2.7.8.5
   CDP-1,2-diisohexadecanoylglycerol (14-methyl-pentadecanoyl, iso-C16) + Glycerol 3-phosphate → CMP + proton + Phosphatidylglycerophosphate (14-methylpentadecanoyl, iso-C16)  (cytosol)
   Genes: SEEE1427_RS13240

120. isohexadecanoyl-Phosphatidylglycerophosphate phosphohydrolase, EC 3.1.3.27
   Water + Phosphatidylglycerophosphate (14-methylpentadecanoyl, iso-C16) → Phosphatidylglycerol (14-methylpentadecanoyl, iso-C16) + hydrogenphosphate  (cytosol)
   Genes: SEEE1427_RS09790 or SEEE1427_RS14590

121. isohexadecanoyl-CDPdiacylglycerol-serine O-phosphatidyltransferase, EC 2.7.8.8
   CDP-1,2-diisohexadecanoylglycerol (14-methyl-pentadecanoyl, iso-C16) + L-serine → CMP + proton + Phosphatidylserine (14-methyl-pentadecanoyl, iso-C16)  (cytosol)
   Genes: SEEE1427_RS20865

122. isohexadecanoyl-phosphatidylserine decarboxylase, EC 4.1.1.65
   proton + Phosphatidylserine (14-methyl-pentadecanoyl, iso-C16) → Carbon dioxide + Phosphatidylethanolamine (14-methyl-pentadecanoyl, iso-C16)  (cytosol)
   Genes: SEEE1427_RS06500

123. isoheptadecanoyl-glycerol-3-phosphate O-acyltransferase, EC 2.3.1.15
   Glycerol 3-phosphate + fa11coa, Iso-C17:0 CoA Isoheptadecanoyl-CoA → 1-isoheptadecanoyl-sn-glycerol 3-phosphate (15-methyl-hexadecanoyl, iso-C17) + Coenzyme A  (cytosol)
   Genes: SEEE1427_RS05920 or (SEEE1427_RS17390 and SEEE1427_RS00925)

124. isoheptadecanoyl-1-acylglycerol-3-phosphate O-acyltransferase, EC 2.3.1.51
   1-isoheptadecanoyl-sn-glycerol 3-phosphate (15-methyl-hexadecanoyl, iso-C17) + fa11coa, Iso-C17:0 CoA Isoheptadecanoyl-CoA → Coenzyme A + 1,2-diisoheptadecanoyl-sn-glycerol 3-phosphate (15-methyl-hexadecanoyl, iso-C17)  (cytosol)
   Genes: SEEE1427_RS00755

125. isoheptadecanoyl-phosphatidate cytidylyltransferase, EC 2.7.7.41
   CTP + proton + 1,2-diisoheptadecanoyl-sn-glycerol 3-phosphate (15-methyl-hexadecanoyl, iso-C17) → CDP-1,2-diisoheptadecanoylglycerol (15-methyl-hexadecanoyl, iso-C17) + Diphosphate  (cytosol)
   Genes: SEEE1427_RS08880

126. isoheptadecanoyl-CDPdiacylglycerolsn-glycerol-3-phosphate 3-phosphatidyltransferase, EC 2.7.8.5
   CDP-1,2-diisoheptadecanoylglycerol (15-methyl-hexadecanoyl, iso-C17) + Glycerol 3-phosphate → CMP + proton + Phosphatidylglycerophosphate (15-methyl-hexadecanoyl, iso-C17)  (cytosol)
   Genes: SEEE1427_RS13240

127. isoheptadecanoyl-Phosphatidylglycerophosphate phosphohydrolase, EC 3.1.3.27
   Water + Phosphatidylglycerophosphate (15-methyl-hexadecanoyl, iso-C17) → Phosphatidylglycerol (15-methyl-hexadecanoyl, iso-C17) + hydrogenphosphate  (cytosol)
   Genes: SEEE1427_RS09790 or SEEE1427_RS14590

128. isoheptadecanoyl-CDPdiacylglycerol-serine O-phosphatidyltransferase, EC 2.7.8.8
   CDP-1,2-diisoheptadecanoylglycerol (15-methyl-hexadecanoyl, iso-C17) + L-serine → CMP + proton + Phosphatidylserine (15-methyl-hexadecanoyl, iso-C17)  (cytosol)
   Genes: SEEE1427_RS20865

129. isoheptadecanoyl-phosphatidylserine decarboxylase, EC 4.1.1.65
   proton + Phosphatidylserine (15-methyl-hexadecanoyl, iso-C17) → Carbon dioxide + Phosphatidylethanolamine (15-methyl-hexadecanoyl, iso-C17)  (cytosol)
   Genes: SEEE1427_RS06500

130. Glycerol-3-Phosphate Dehydrogenase (NAD), EC 1.1.1.94
   Glycerol 3-phosphate + Nicotinamide adenine dinucleotide ⇌ Dihydroxyacetone phosphate + proton + Nicotinamide adenine dinucleotide - reduced  (cytosol)
   Genes: SEEE1427_RS03390

131. glycerol-3-phosphate dehydrogenase (NADP), EC 1.1.1.94
   Glycerol 3-phosphate + Nicotinamide adenine dinucleotide phosphate → Dihydroxyacetone phosphate + proton + Nicotinamide adenine dinucleotide phosphate - reduced  (cytosol)
   Genes: SEEE1427_RS03390

132. glycerol-3-phosphate dehydrogenase (ubiquinone-8), EC 1.1.99.5
   Glycerol 3-phosphate + Ubiquinone-8 → Dihydroxyacetone phosphate + Ubiquinol-8  (cytosol)
   Genes: SEEE1427_RS02500 or (SEEE1427_RS19255 and SEEE1427_RS19250)

133. glycerol-3-phosphate dehydrogenase (menaquinone-8), EC 1.1.99.5
   Glycerol 3-phosphate + Menaquinone 8 → Dihydroxyacetone phosphate + Menaquinol 8  (cytosol)
   Genes: SEEE1427_RS02500 or (SEEE1427_RS19255 and SEEE1427_RS19250)

134. glycerol-3-phosphate dehydrogenase (demethylmenaquinone-8), EC 1.1.99.5
   2-Demethylmenaquinone 8 + Glycerol 3-phosphate → 2-Demethylmenaquinol 8 + Dihydroxyacetone phosphate  (cytosol)
   Genes: SEEE1427_RS02500 or (SEEE1427_RS19255 and SEEE1427_RS19250)

135. glycerol 3 phosphate dehydrogenase FAD irreversible
   Flavin adenine dinucleotide oxidized + Glycerol 3-phosphate → Dihydroxyacetone phosphate + Flavin adenine dinucleotide reduced  (cytosol)
   Genes: SEEE1427_RS19255 or SEEE1427_RS02500 or SEEE1427_RS19250

136. Phosphatidylserine syntase (n-C14:0), EC 2.7.8.8
   CDP-1,2-ditetradecanoylglycerol + L-serine → CMP + proton + phosphatidylserine (ditetradecanoyl, n-C14:0)  (cytosol)
   Genes: SEEE1427_RS20865

137. Phosphatidylserine decarboxylase (n-C14:0), EC 4.1.1.65
   proton + phosphatidylserine (ditetradecanoyl, n-C14:0) → Carbon dioxide + phosphatidylethanolamine (ditetradecanoyl, n-C14:0)  (cytosol)
   Genes: SEEE1427_RS06500

138. 6-carboxyhexanoate-CoA ligase, EC 6.2.1.14
   ATP + Coenzyme A + Pimelate → AMP + Pimeloyl-CoA + Diphosphate  (cytosol)

139. diacylglycerol kinase (n-C12:0), EC 2.7.1.107
   1,2-Diacyl-sn-glycerol (didodecanoyl, n-C12:0) + ATP → ADP + proton + 1,2-didodecanoyl-sn-glycerol 3-phosphate  (cytosol)
   Genes: SEEE1427_RS05925

140. diacylglycerol kinase (n-C14:0), EC 2.7.1.107
   1,2-Diacyl-sn-glycerol (ditetradecanoyl, n-C14:0) + ATP → ADP + proton + 1,2-ditetradecanoyl-sn-glycerol 3-phosphate  (cytosol)
   Genes: SEEE1427_RS05925

141. diacylglycerol kinase (n-C14:1), EC 2.7.1.107
   1,2-Diacyl-sn-glycerol (ditetradec-7-enoyl, n-C14:1) + ATP → ADP + proton + 1,2-ditetradec-7-enoyl-sn-glycerol 3-phosphate  (cytosol)
   Genes: SEEE1427_RS05925

142. diacylglycerol kinase (n-C16:0), EC 2.7.1.107
   1,2-Diacyl-sn-glycerol (dihexadecanoyl, n-C16:0) + ATP → ADP + proton + 1,2-dihexadecanoyl-sn-glycerol 3-phosphate  (cytosol)
   Genes: SEEE1427_RS05925

143. diacylglycerol kinase (n-C16:1), EC 2.7.1.107
   1,2-Diacyl-sn-glycerol (dihexadec-9-enoyl, n-C16:1) + ATP → ADP + proton + 1,2-dihexadec-9-enoyl-sn-glycerol 3-phosphate  (cytosol)
   Genes: SEEE1427_RS05925

144. diacylglycerol kinase (n-C18:0), EC 2.7.1.107
   1,2-Diacyl-sn-glycerol (dioctadecanoyl, n-C18:0) + ATP → ADP + proton + 1,2-dioctadecanoyl-sn-glycerol 3-phosphate  (cytosol)
   Genes: SEEE1427_RS05925

145. diacylglycerol kinase (n-C18:1), EC 2.7.1.107
   1,2-Diacyl-sn-glycerol (dioctadec-11-enoyl, n-C18:1) + ATP → ADP + proton + 1,2-dioctadec-11-enoyl-sn-glycerol 3-phosphate  (cytosol)
   Genes: SEEE1427_RS05925

146. Glycerophosphodiester Phosphodiesterase (Glycerophosphocholine), EC 3.1.4.2, 3.1.4.46
   sn-Glycero-3-phosphocholine + Water → Choline + Glycerol 3-phosphate + proton  (cytosol)
   Genes: SEEE1427_RS02630 or SEEE1427_RS19240

147. anteisoheptadecanoyl-Diacylglycerol kinase, EC 2.7.1.107
   1,2-Dianteisoheptadecanoyl-sn-glycerol + ATP → ADP + proton + 1,2-dianteisoheptadecanoyl-sn-glycerol 3-phosphate (14-methyl-hexadecanoyl, anteiso-C17)  (cytosol)
   Genes: SEEE1427_RS05925

148. anteisopentadecanoyl-Diacylglycerol kinase, EC 2.7.1.107
   1,2-Dianteisopentadecanoyl-sn-glycerol + ATP → ADP + proton + 1,2-dianteisopentadecanoyl-sn-glycerol 3-phosphate (12-methyl-tetradecanoyl, anteiso-C15)  (cytosol)
   Genes: SEEE1427_RS05925

149. isoheptadecanoyl-Diacylglycerol kinase, EC 2.7.1.107
   1,2-Diisoheptadecanoyl-sn-glycerol + ATP → ADP + proton + 1,2-diisoheptadecanoyl-sn-glycerol 3-phosphate (15-methyl-hexadecanoyl, iso-C17)  (cytosol)
   Genes: SEEE1427_RS05925

150. isohexadecanoyl-Diacylglycerol kinase, EC 2.7.1.107
   1,2-Diisohexadecanoyl-sn-glycerol + ATP → ADP + proton + 1,2-diisohexadecanoyl-sn-glycerol 3-phosphate (14-methyl-pentadecanoyl, iso-C16)  (cytosol)
   Genes: SEEE1427_RS05925

151. isopentadecanoyl-Diacylglycerol kinase, EC 2.7.1.107
   1,2-Diisopentadecanoyl-sn-glycerol + ATP → ADP + proton + 1,2-diisopentadecanoyl-sn-glycerol 3-phosphate (13-methyl-tetradecanoyl, iso-C15)  (cytosol)
   Genes: SEEE1427_RS05925

152. isotetradecanoyl-Diacylglycerol kinase, EC 2.7.1.107
   1,2-Diisotetradecanoyl-sn-glycerol + ATP → ADP + proton + 1,2-diisotetradecanoyl-sn-glycerol 3-phosphate (12-methyl-tridecanoyl, iso-C14)  (cytosol)
   Genes: SEEE1427_RS05925

153. Lysophospholipase L1 (2-acylglycerophosphoethanolamine, n-C12:0), EC 3.1.1.5
   1-Acyl-sn-glycero-3-phosphoethanolamine (n-C12:0) + Water → laurate + sn-Glycero-3-phosphoethanolamine + proton  (cytosol)
   Genes: SEEE1427_RS04615

154. Glycerophosphodiester phosphodiesterase (Glycerophosphoethanolamine), EC 3.1.4.46
   sn-Glycero-3-phosphoethanolamine + Water → Ethanolamine + Glycerol 3-phosphate + proton  (cytosol)
   Genes: SEEE1427_RS02630 or SEEE1427_RS19240

155. Lysophospholipase L1 (2-acylglycerophosphoethanolamine, n-C14:0), EC 3.1.1.5
   1-Acyl-sn-glycero-3-phosphoethanolamine (n-C14:0) + Water → sn-Glycero-3-phosphoethanolamine + proton + tetradecanoate (n-C14:0)  (cytosol)
   Genes: SEEE1427_RS04615

156. Lysophospholipase L1 (2-acylglycerophosphoethanolamine, n-C14:1), EC 3.1.1.5
   1-Acyl-sn-glycero-3-phosphoethanolamine (n-C14:1) + Water → sn-Glycero-3-phosphoethanolamine + proton + tetradecenoate (n-C14:1)  (cytosol)
   Genes: SEEE1427_RS04615

157. Lysophospholipase L1 (2-acylglycerophosphoethanolamine, n-C16:0), EC 3.1.1.5
   1-Acyl-sn-glycero-3-phosphoethanolamine (n-C16:0) + Water → sn-Glycero-3-phosphoethanolamine + proton + Hexadecanoate (n-C16:0)  (cytosol)
   Genes: SEEE1427_RS04615

158. Lysophospholipase L1 (2-acylglycerophosphoethanolamine, n-C16:1), EC 3.1.1.5
   1-Acyl-sn-glycero-3-phosphoethanolamine (n-C16:1) + Water → sn-Glycero-3-phosphoethanolamine + proton + Hexadecenoate (n-C16:1)  (cytosol)
   Genes: SEEE1427_RS04615

159. Lysophospholipase L1 (2-acylglycerophosphoethanolamine, n-C18:0), EC 3.1.1.5
   1-Acyl-sn-glycero-3-phosphoethanolamine (n-C18:0) + Water → sn-Glycero-3-phosphoethanolamine + proton + octadecanoate (n-C18:0)  (cytosol)
   Genes: SEEE1427_RS04615

160. Lysophospholipase L1 (2-acylglycerophosphoethanolamine, n-C18:1), EC 3.1.1.5
   1-Acyl-sn-glycero-3-phosphoethanolamine (n-C18:1) + Water → sn-Glycero-3-phosphoethanolamine + proton + octadecenoate (n-C18:1)  (cytosol)
   Genes: SEEE1427_RS04615

161. Lysophospholipase L1 (2-acylglycerophosphoglycerol, n-C12:0), EC 3.1.1.5
   1-Acyl-sn-glycero-3-phosphoglycerol (n-C12:0) + Water → laurate + Glycerophosphoglycerol + proton  (cytosol)
   Genes: SEEE1427_RS04615

162. Glycerophosphodiester phosphodiesterase (Glycerophosphoglycerol), EC 3.1.4.46
   Glycerophosphoglycerol + Water → Glycerol 3-phosphate + Glycerol + proton  (cytosol)
   Genes: SEEE1427_RS02630 or SEEE1427_RS19240

163. Lysophospholipase L1 (2-acylglycerophosphoglycerol, n-C14:0), EC 3.1.1.5
   1-Acyl-sn-glycero-3-phosphoglycerol (n-C14:0) + Water → Glycerophosphoglycerol + proton + tetradecanoate (n-C14:0)  (cytosol)
   Genes: SEEE1427_RS04615

164. Lysophospholipase L1 (2-acylglycerophosphoglycerol, n-C14:1), EC 3.1.1.5
   1-Acyl-sn-glycero-3-phosphoglycerol (n-C14:1) + Water → Glycerophosphoglycerol + proton + tetradecenoate (n-C14:1)  (cytosol)
   Genes: SEEE1427_RS04615

165. Lysophospholipase L1 (2-acylglycerophosphoglycerol, n-C16:0), EC 3.1.1.5
   1-Acyl-sn-glycero-3-phosphoglycerol (n-C16:0) + Water → Glycerophosphoglycerol + proton + Hexadecanoate (n-C16:0)  (cytosol)
   Genes: SEEE1427_RS04615

166. Lysophospholipase L1 (2-acylglycerophosphoglycerol, n-C16:1), EC 3.1.1.5
   1-Acyl-sn-glycero-3-phosphoglycerol (n-C16:1) + Water → Glycerophosphoglycerol + proton + Hexadecenoate (n-C16:1)  (cytosol)
   Genes: SEEE1427_RS04615

167. Lysophospholipase L1 (2-acylglycerophosphoglycerol, n-C18:0), EC 3.1.1.5
   1-Acyl-sn-glycero-3-phosphoglycerol (n-C18:0) + Water → Glycerophosphoglycerol + proton + octadecanoate (n-C18:0)  (cytosol)
   Genes: SEEE1427_RS04615

168. Lysophospholipase L1 (2-acylglycerophosphoglycerol, n-C18:1), EC 3.1.1.5
   1-Acyl-sn-glycero-3-phosphoglycerol (n-C18:1) + Water → Glycerophosphoglycerol + proton + octadecenoate (n-C18:1)  (cytosol)
   Genes: SEEE1427_RS04615

169. Lysophospholipase L2 (2-acylglycerophosphotidate, n-C12:0), EC 3.1.1.5
   2-dodecanoyl-sn-glycerol 3-phosphate + Water → laurate + Glycerol 3-phosphate + 2 proton  (cytosol)
   Genes: SEEE1427_RS04615

170. Lysophospholipase L2 (2-acylglycerophosphotidate, n-C14:0), EC 3.1.1.5
   2-tetradecanoyl-sn-glycerol 3-phosphate + Water → Glycerol 3-phosphate + 2 proton + tetradecanoate (n-C14:0)  (cytosol)
   Genes: SEEE1427_RS04615

171. Lysophospholipase L2 (2-acylglycerophosphotidate, n-C14:1), EC 3.1.1.5
   2-tetradec-7-enoyl-sn-glycerol 3-phosphate + Water → Glycerol 3-phosphate + 2 proton + tetradecenoate (n-C14:1)  (cytosol)
   Genes: SEEE1427_RS04615

172. Lysophospholipase L2 (2-acylglycerophosphotidate, n-C16:0), EC 3.1.1.5
   2-hexadecanoyl-sn-glycerol 3-phosphate + Water → Glycerol 3-phosphate + 2 proton + Hexadecanoate (n-C16:0)  (cytosol)
   Genes: SEEE1427_RS04615

173. Lysophospholipase L2 (2-acylglycerophosphotidate, n-C16:1), EC 3.1.1.5
   2-hexadec-9-enoyl-sn-glycerol 3-phosphate + Water → Glycerol 3-phosphate + 2 proton + Hexadecenoate (n-C16:1)  (cytosol)
   Genes: SEEE1427_RS04615

174. Lysophospholipase L2 (2-acylglycerophosphotidate, n-C18:0), EC 3.1.1.5
   2-octadecanoyl-sn-glycerol 3-phosphate + Water → Glycerol 3-phosphate + 2 proton + octadecanoate (n-C18:0)  (cytosol)
   Genes: SEEE1427_RS04615

175. Lysophospholipase L2 (2-acylglycerophosphotidate, n-C18:1), EC 3.1.1.5
   2-octadec-11-enoyl-sn-glycerol 3-phosphate + Water → Glycerol 3-phosphate + 2 proton + octadecenoate (n-C18:1)  (cytosol)
   Genes: SEEE1427_RS04615

176. Lysophospholipase L2 (2-acylglycerophosphoethanolamine, n-C12:0), EC 3.1.1.5
   2-Acyl-sn-glycero-3-phosphoethanolamine (n-C12:0) + Water → laurate + sn-Glycero-3-phosphoethanolamine + proton  (cytosol)
   Genes: SEEE1427_RS04615

177. Lysophospholipase L2 (2-acylglycerophosphoethanolamine, n-C14:0), EC 3.1.1.5
   2-Acyl-sn-glycero-3-phosphoethanolamine (n-C14:0) + Water → sn-Glycero-3-phosphoethanolamine + proton + tetradecanoate (n-C14:0)  (cytosol)
   Genes: SEEE1427_RS04615

178. Lysophospholipase L2 (2-acylglycerophosphoethanolamine, n-C14:1), EC 3.1.1.5
   2-Acyl-sn-glycero-3-phosphoethanolamine (n-C14:1) + Water → sn-Glycero-3-phosphoethanolamine + proton + tetradecenoate (n-C14:1)  (cytosol)
   Genes: SEEE1427_RS04615

179. Lysophospholipase L2 (2-acylglycerophosphoethanolamine, n-C16:0), EC 3.1.1.5
   2-Acyl-sn-glycero-3-phosphoethanolamine (n-C16:0) + Water → sn-Glycero-3-phosphoethanolamine + proton + Hexadecanoate (n-C16:0)  (cytosol)
   Genes: SEEE1427_RS04615

180. Lysophospholipase L2 (2-acylglycerophosphoethanolamine, n-C16:1), EC 3.1.1.5
   2-Acyl-sn-glycero-3-phosphoethanolamine (n-C16:1) + Water → sn-Glycero-3-phosphoethanolamine + proton + Hexadecenoate (n-C16:1)  (cytosol)
   Genes: SEEE1427_RS04615

181. Lysophospholipase L2 (2-acylglycerophosphoethanolamine, n-C18:0), EC 3.1.1.5
   2-Acyl-sn-glycero-3-phosphoethanolamine (n-C18:0) + Water → sn-Glycero-3-phosphoethanolamine + proton + octadecanoate (n-C18:0)  (cytosol)
   Genes: SEEE1427_RS04615

182. Lysophospholipase L2 (2-acylglycerophosphoethanolamine, n-C18:1), EC 3.1.1.5
   2-Acyl-sn-glycero-3-phosphoethanolamine (n-C18:1) + Water → sn-Glycero-3-phosphoethanolamine + proton + octadecenoate (n-C18:1)  (cytosol)
   Genes: SEEE1427_RS04615

183. Lysophospholipase L2 (2-acylglycerophosphoglycerol, n-C12:0), EC 3.1.1.5
   2-Acyl-sn-glycero-3-phosphoglycerol (n-C12:0) + Water → laurate + Glycerophosphoglycerol + proton  (cytosol)
   Genes: SEEE1427_RS04615

184. Lysophospholipase L2 (2-acylglycerophosphoglycerol, n-C14:0), EC 3.1.1.5
   2-Acyl-sn-glycero-3-phosphoglycerol (n-C14:0) + Water → Glycerophosphoglycerol + proton + tetradecanoate (n-C14:0)  (cytosol)
   Genes: SEEE1427_RS04615

185. Lysophospholipase L2 (2-acylglycerophosphoglycerol, n-C14:1), EC 3.1.1.5
   2-Acyl-sn-glycero-3-phosphoglycerol (n-C14:1) + Water → Glycerophosphoglycerol + proton + tetradecenoate (n-C14:1)  (cytosol)
   Genes: SEEE1427_RS04615

186. Lysophospholipase L2 (2-acylglycerophosphoglycerol, n-C16:0), EC 3.1.1.5
   2-Acyl-sn-glycero-3-phosphoglycerol (n-C16:0) + Water → Glycerophosphoglycerol + proton + Hexadecanoate (n-C16:0)  (cytosol)
   Genes: SEEE1427_RS04615

187. Lysophospholipase L2 (2-acylglycerophosphoglycerol, n-C16:1), EC 3.1.1.5
   2-Acyl-sn-glycero-3-phosphoglycerol (n-C16:1) + Water → Glycerophosphoglycerol + proton + Hexadecenoate (n-C16:1)  (cytosol)
   Genes: SEEE1427_RS04615

188. Lysophospholipase L2 (2-acylglycerophosphoglycerol, n-C18:0), EC 3.1.1.5
   2-Acyl-sn-glycero-3-phosphoglycerol (n-C18:0) + Water → Glycerophosphoglycerol + proton + octadecanoate (n-C18:0)  (cytosol)
   Genes: SEEE1427_RS04615

189. Lysophospholipase L2 (2-acylglycerophosphoglycerol, n-C18:1), EC 3.1.1.5
   2-Acyl-sn-glycero-3-phosphoglycerol (n-C18:1) + Water → Glycerophosphoglycerol + proton + octadecenoate (n-C18:1)  (cytosol)
   Genes: SEEE1427_RS04615